(5Z)-dodecenoate biosynthesis I in Streptococcus constellatus subsp. constellatus
Subsystem of Generated by homology with MetaCyc database (JunGeng/Microbiota-D3), a genome-scale metabolic model of Streptococcus constellatus subsp. constellatus. It holds 3 reactions and 2 genes.

1. 3-hydroxy cis Delta5-dodecenoyl-[acp] dehydratase, EC 4.2.1.59
   O-[S-(3R)-hydroxy-(5Z)-dodecenoylpantetheine-4'-phosphoryl]-L-serine residue => O-[S-(2E,5Z-dodecadienoylpantetheine)-4'-phosphoryl]-L-serine residue + H2O  (system)
   Genes: fabZ

2. (R)3-hydroxydecenoyl-[acp]-[acyl-carrier protein]hydro-lyase (trans-Delta2-decenoyl-[acyl-carrier-protein]-forming);(R)-3-hydroxydecanoyl-[acp] dehydratase;(3R)-3-hydroxydecanoyl-[acyl-carrier protein] dehydratase;3-hydroxydecanoyl-[acp] dehydrase;(3R)-3-hydroxydecanoyl-[acp] dehydratase;3-hydroxydecanoyl-[acyl-carrier-protein] dehydratase, EC 2.3.1.86, 2.3.1.85, 4.2.1.59
   (R)-3-Hydroxydecanoyl-[acyl-carrier protein] => O-(S-2E-decenoylpantetheine-4'-phosphoryl)-L-serine residue + H2O  (system)
   Genes: fabZ

3. trans-2-decenoyl-ACP isomerase;(2E)-dec-2-enoyl-[acp] isomerase;trans-2-decenoyl-[acyl-carrier-protein] isomerase;trans-2-decenoyl-[acyl-carrier protein] isomerase, EC 5.3.3.14
   O-(S-2E-decenoylpantetheine-4'-phosphoryl)-L-serine residue <=> Cis-delta-3-decenoyl-ACPs  (system)
   Genes: I6J13_RS08505
   Rhea 23571; KEGG R07639

Genes: fabZ, I6J13_RS08505